The Consensus Genome-Scale Metabolic Model of Yeast (hongzhonglu/digital_cell_course): Thiamine metabolism
Organism: Saccharomyces cerevisiae S288C
8 reactions and 5 genes.

1. 4-amino-5-hydroxymethyl-2-methylpyrimidine synthetase
   5'-phosphoribosyl-5-aminoimidazole -> 4-amino-5-hydroxymethyl-2-methylpyrimidine + glycolaldehyde + H+ + phosphate  (cytoplasm)
   Genes: THI5
   Note: model.S(601,2491) curated (PR #222)

2. hydroxymethylpyrimidine kinase (ATP), EC 2.7.1.49, 2.7.4.7
   4-amino-5-hydroxymethyl-2-methylpyrimidine + ATP -> 4-amino-2-methyl-5-phosphomethylpyrimidine + ADP + H+  (cytoplasm)
   Genes: THI20 or THI21 or THI22

3. phosphomethylpyrimidine kinase, EC 2.7.1.49, 2.7.4.7
   4-amino-2-methyl-5-phosphomethylpyrimidine + ATP -> 4-amino-2-methyl-5-diphosphomethylpyrimidine + ADP  (cytoplasm)
   Genes: THI20 or THI21 or THI22
   Evidence: PMID 10383756

4. thiamine-phosphate diphosphorylase, EC 2.5.1.3, 2.7.1.50
   4-amino-2-methyl-5-diphosphomethylpyrimidine + 4-methyl-5-(2-phosphonooxyethyl)thiazole + H+ -> diphosphate + TMP  (cytoplasm)
   Genes: THI6

5. thiamine-phosphate kinase
   ATP + TMP -> ADP + TDP  (cytoplasm)

6. thiaminase
   H2O + thiamine -> 4-amino-5-hydroxymethyl-2-methylpyrimidine + 5-(2-hydroxyethyl)-4-methylthiazole + H+  (cytoplasm)

7. thiazole phosphate synthesis (ribose 5-phosphate)
   H+ + L-cysteine + L-glycine + O-acetyl-L-homoserine + ribose-5-phosphate -> 4-methyl-5-(2-phosphonooxyethyl)thiazole + acetate + ammonium + carbon dioxide + gamma-aminobutyrate + 3 H2O + pyruvate  (cytoplasm)

8. thiazole phosphate synthesis (xylulose 5-phosphate)
   D-xylulose 5-phosphate + H+ + L-cysteine + L-glycine + O-acetyl-L-homoserine -> 4-methyl-5-(2-phosphonooxyethyl)thiazole + acetate + ammonium + carbon dioxide + gamma-aminobutyrate + 3 H2O + pyruvate  (cytoplasm)